One subsystem of output_orthofinder_from_CFT073 (PaulineGHG/aucomana), a genome-scale metabolic model of an organism or community that the file does not name: 3 reactions and 18 genes.

1. Respiratory nitrate reductase 2
   nitrate + 2 a reduced [NapC protein] + 2 H+ → H2O + 2 an oxidized [NapC protein] + nitrite  (extracellular)
   Genes: (LF82_2285) or (LF82_1469) or (LF82_1460) or (LF82_1462) or (LF82_1452) or (LF82_1454) or (LF82_1471) or (LF82_1468) or (LF82_1459) or (LF82_1472) or (LF82_1521) or (LF82_2290) or (LF82_1461)

2. Ferredoxin-type protein napH
   an ubiquinol [cytosol] + 2 an oxidized [NapC protein] [extracellular] → a ubiquinone [cytosol] + 2 H+ [extracellular] + 2 a reduced [NapC protein] [extracellular]
   Genes: (LF82_1458) or (LF82_1457)

3. sn-glycerol 3-phosphate:ubiquinone oxidoreductase
   a ubiquinone + sn-glycerol 3-phosphate → an ubiquinol + glycerone phosphate  (cytosol)
   Genes: (LF82_0864) or (LF82_0863) or (LF82_0866)

Genes: LF82_2285, LF82_1469, LF82_1460, LF82_1462, LF82_1452, LF82_1454, LF82_1471, LF82_1468, LF82_1459, LF82_1472, LF82_1521, LF82_2290, LF82_1461, LF82_1458, LF82_1457, LF82_0864, LF82_0863, LF82_0866

Subsystem: nitrate reduction X (dissimilatory, periplasmic)